# Lipoic acid metabolism - Thermococcus sp. 4557
KEGG pathway the00785
Organism: Thermococcus sp. 4557 (Prokaryotes > Archaea > Methanobacteriota > Thermococcus)
Genes are placed on KEGG's reference pathway by orthology. The organism may not use every step.
Class: Metabolism > Metabolism of cofactors and vitamins

Glycine cleavage system (module M00621, partly present):
Step 1: Glycine + Lipoylprotein <=> [Protein]-S8-aminomethyldihydrolipoyllysine + CO2 (R03425, EC 1.4.4.2). Catalysed by glycine cleavage system P protein (glycine dehydrogenase) subunit 1: GQS_03935; glycine cleavage system P protein (glycine dehydrogenase) subunit 2: GQS_03940.
Step 2: [Protein]-S8-aminomethyldihydrolipoyllysine + Tetrahydrofolate <=> Dihydrolipoylprotein + 5,10-Methylenetetrahydrofolate + Ammonia (R04125, EC 2.1.2.10). Catalysed by glycine cleavage system T protein (aminomethyltransferase): gcvT (GQS_08025).
Step 3: Dihydrolipoylprotein <=> Lipoylprotein. Reaction R03815. No gene is listed for this step.
Step 4: From the substrate of step 2: Glycine + Tetrahydrofolate => Ammonia + 5,10-Methylenetetrahydrofolate. Glycine + Tetrahydrofolate + NAD+ <=> 5,10-Methylenetetrahydrofolate + Ammonia + CO2 + NADH + H+ (R01221, EC 1.4.1.27). Catalysed by glycine cleavage system P protein (glycine dehydrogenase) subunit 1: GQS_03935; glycine cleavage system P protein (glycine dehydrogenase) subunit 2: GQS_03940; glycine cleavage system T protein (aminomethyltransferase): gcvT; glycine cleavage system H protein: GQS_09200.

Further reactions:
- [Glycine cleavage system H]-N6-octanoyl-L-lysine <=> Dihydrolipoylprotein (R12691). Catalysed by lipoyl synthase: GQS_07350; lipoyl synthase: GQS_08630.
- (R)-Lipoate => Lipoyl-AMP. ATP + (R)-Lipoate <=> Diphosphate + Lipoyl-AMP (R07770, EC 6.3.1.20). Catalysed by lipoate---protein ligase: GQS_06330.
- Octanoic acid => [Lipoyl-carrier protein E2]-N6-octanoyl-L-lysine. ATP + Octanoic acid + Lipoyl-carrier protein E2 <=> [Lipoyl-carrier protein E2]-N6-octanoyl-L-lysine + AMP + Diphosphate (R12429, EC 6.3.1.20). Catalysed by lipoate---protein ligase: GQS_06330.
- (R)-Lipoate => Lipoylprotein. ATP + (R)-Lipoate + Glycine cleavage system H <=> Lipoylprotein + AMP + Diphosphate (R12433, EC 6.3.1.20). Catalysed by lipoate---protein ligase: GQS_06330.
- Dihydrolipoate => Dihydrolipoyl-AMP. ATP + Dihydrolipoate <=> Dihydrolipoyl-AMP + Diphosphate (R12434). Catalysed by lipoate---protein ligase: GQS_06330.
- (R)-Lipoate => Enzyme N6-(lipoyl)lysine. ATP + (R)-Lipoate + Lipoyl-carrier protein E2 <=> Enzyme N6-(lipoyl)lysine + AMP + Diphosphate (R12449, EC 6.3.1.20). Catalysed by lipoate---protein ligase: GQS_06330.

Other genes on the map:
- GQS_02665: Lipoate-protein ligase
- GQS_07745: lipoate-protein ligase

Modules complete in this genome:
- Pyruvate oxidation, pyruvate => acetyl-CoA (M00307)
